output_orthofinder_from_IAI1 (PaulineGHG/aucomana): D-galactonate degradation
Organism: an organism or community that the file does not name
3 reactions and 3 genes.

reaction | equation | compartment | EC | gene rule | PMID
galactonate dehydratase | D-galactonate → H2O + 2-dehydro-3-deoxy-D-galactonate | cytosol | - | EcHS_A3904 | -
2-oxo-3-deoxygalactonate kinase | 2-dehydro-3-deoxy-D-galactonate + ATP → H+ + 2-dehydro-3-deoxy-D-galactonate 6-phosphate + ADP | cytosol | - | EcHS_A3906 | -
2-oxo-3-deoxygalactonate 6-phosphate aldolase | 2-dehydro-3-deoxy-D-galactonate 6-phosphate ⇌ D-glyceraldehyde 3-phosphate + pyruvate | cytosol | - | EcHS_A3905 | -